Tetrahydrobiopterin metabolism in Helicobacter pylori Hp H 27
Subsystem of AGORA2 Helicobacter pylori Hp H 27, a genome-scale metabolic model of Helicobacter pylori Hp H 27, version 2.01. It holds 3 reactions and 3 genes.
Reactions are grouped by the subsystem they have in other AGORA2 strains.

1. 6, 7-Dihydropteridine Reductase, EC 1.5.1.34
   6,7-dihydrobiopterin + H+ + NADH => NAD+ + 5,6,7,8-tetrahydrobiopterin  (cytoplasm)
   Genes: AYS45_RS07585 or AYS45_RS06055

2. GTP Cyclohydrolase I, EC 3.5.4.16
   GTP + H2O => 7,8-dihydroneopterin 3-triphosphate(4-) + Formate + H+  (cytoplasm)
   Genes: 992040.3.1547_1.peg

3. NADPH:6, 7-Dihydropteridine Oxidoreductase Ec:1.5.1.34
   6,7-dihydrobiopterin + H+ + NADPH => NADP+ + 5,6,7,8-tetrahydrobiopterin  (cytoplasm)
   Genes: AYS45_RS07585 or AYS45_RS06055